Pathway: Biosynthesis of cofactors - Cupriavidus necator H16 (part 2 of 2)
KEGG pathway reh01240
Organism: Cupriavidus necator H16 (Prokaryotes > Bacteria > Betaproteobacteria > Cupriavidus)
The steps and any description are KEGG's general ones. This genome's genes are matched to them by orthology.

## Pimeloyl-ACP biosynthesis, BioC-BioH pathway, malonyl-ACP => pimeloyl-ACP (module M00572, partly present)
6. Glutaryl-[acp] methyl ester => 3-Ketopimeloyl-[acp] methyl ester. Glutaryl-[acp] methyl ester + Malonyl-[acyl-carrier protein] <=> 3-Ketopimeloyl-[acp] methyl ester + CO2 + Acyl-carrier protein (R10119, EC 2.3.1.179, 2.3.1.41). Catalysed by 3-oxoacyl-[acyl-carrier-protein] synthase I: fabB; 3-oxoacyl-[acyl-carrier-protein] synthase II: fabF.
7. 3-Ketopimeloyl-[acp] methyl ester => 3-Hydroxypimeloyl-[acp] methyl ester. 3-Ketopimeloyl-[acp] methyl ester + NADPH + H+ <=> 3-Hydroxypimeloyl-[acp] methyl ester + NADP+ (R10120, EC 1.1.1.100). Catalysed by 3-oxoacyl-[acyl-carrier protein] reductase: h16_A0743, h16_A0849, h16_A0931, h16_A1287, h16_A2473, fabG, h16_A3164, h16_B0101, h16_B0361, h16_B0385, h16_B1834, h16_B2510.
8. 3-Hydroxypimeloyl-[acp] methyl ester => Enoylpimeloyl-[acp] methyl ester. 3-Hydroxypimeloyl-[acp] methyl ester <=> Enoylpimeloyl-[acp] methyl ester + H2O (R10121, EC 4.2.1.59). Catalysed by 3-hydroxyacyl-[acyl-carrier-protein] dehydratase: h16_A2044.
9. Enoylpimeloyl-[acp] methyl ester => Pimeloyl-[acyl-carrier protein] methyl ester. Enoylpimeloyl-[acp] methyl ester + NADPH + H+ <=> Pimeloyl-[acyl-carrier protein] methyl ester + NADP+ (R10122, EC 1.3.1.10). Catalysed by enoyl-[acyl-carrier protein] reductase I: fabI1, fabI2.
10. Pimeloyl-[acyl-carrier protein] methyl ester => Pimeloyl-[acyl-carrier protein]. Reaction R09725. No gene is listed for this step.

## Riboflavin biosynthesis, plants and bacteria, GTP => riboflavin/FMN/FAD (module M00125, partly present)
1. GTP => 2,5-Diamino-6-(5-phospho-D-ribosylamino)pyrimidin-4(3H)-one. GTP + 4 H2O <=> Formate + 2,5-Diamino-6-(5-phospho-D-ribosylamino)pyrimidin-4(3H)-one + 2 Orthophosphate (R00425, EC 3.5.4.25). Catalysed by GTP cyclohydrolase II: ribA (H16_B1576); 3,4-dihydroxy 2-butanone 4-phosphate synthase / GTP cyclohydrolase II: ribBA (H16_A2854), h16_B0632 (H16_B0632).
2. 2,5-Diamino-6-(5-phospho-D-ribosylamino)pyrimidin-4(3H)-one => 5-Amino-6-(5'-phosphoribosylamino)uracil. 2,5-Diamino-6-(5-phospho-D-ribosylamino)pyrimidin-4(3H)-one + H2O <=> 5-Amino-6-(5'-phosphoribosylamino)uracil + Ammonia (R03459, EC 3.5.4.26). Catalysed by diaminohydroxyphosphoribosylaminopyrimidine deaminase / 5-amino-6-(5-phosphoribosylamino)uracil reductase: ribD (H16_A2848).
3. 5-Amino-6-(5'-phosphoribosylamino)uracil => 5-Amino-6-(5'-phospho-D-ribitylamino)uracil. 5-Amino-6-(5'-phospho-D-ribitylamino)uracil + NADP+ <=> 5-Amino-6-(5'-phosphoribosylamino)uracil + NADPH + H+ (R03458, EC 1.1.1.193). Catalysed by diaminohydroxyphosphoribosylaminopyrimidine deaminase / 5-amino-6-(5-phosphoribosylamino)uracil reductase: ribD.
4. 5-Amino-6-(5'-phospho-D-ribitylamino)uracil => 5-Amino-6-(1-D-ribitylamino)uracil. Reaction R07280. No gene is listed for this step.
5. New starting compound: D-Ribulose 5-phosphate => L-3,4-Dihydroxybutan-2-one 4-phosphate. D-Ribulose 5-phosphate <=> L-3,4-Dihydroxybutan-2-one 4-phosphate + Formate (R07281, EC 4.1.99.12). Catalysed by 3,4-dihydroxy 2-butanone 4-phosphate synthase: h16_B1223 (H16_B1223); 3,4-dihydroxy 2-butanone 4-phosphate synthase / GTP cyclohydrolase II: ribBA, h16_B0632.
6. 5-Amino-6-(1-D-ribitylamino)uracil + L-3,4-Dihydroxybutan-2-one 4-phosphate => 6,7-Dimethyl-8-(D-ribityl)lumazine. 5-Amino-6-(1-D-ribitylamino)uracil + L-3,4-Dihydroxybutan-2-one 4-phosphate <=> 6,7-Dimethyl-8-(D-ribityl)lumazine + 2 H2O + Orthophosphate (R04457, EC 2.5.1.78). Catalysed by 6,7-dimethyl-8-ribityllumazine synthase: ribH (H16_A2855).
7. 6,7-Dimethyl-8-(D-ribityl)lumazine => Riboflavin. 2 6,7-Dimethyl-8-(D-ribityl)lumazine <=> Riboflavin + 5-Amino-6-(1-D-ribitylamino)uracil (R00066, EC 2.5.1.9). Catalysed by riboflavin synthase: ribC (H16_A2849).
8. Riboflavin => FMN. ATP + Riboflavin <=> ADP + FMN (R00549, EC 2.7.1.26). Catalysed by riboflavin kinase / FMN adenylyltransferase: h16_A3045 (H16_A3045).
9. FMN => FAD. ATP + FMN <=> Diphosphate + FAD (R00161, EC 2.7.7.2). Catalysed by riboflavin kinase / FMN adenylyltransferase: h16_A3045.

## Ubiquinone biosynthesis, prokaryotes, chorismate (+ polyprenyl-PP) => ubiquinol (module M00117, partly present)
1. Chorismate <=> 4-Hydroxybenzoate. Reaction R01302 (h16_A3165), as in step 1 of module M00989.
2. 4-Hydroxybenzoate + all-trans-Polyprenyl diphosphate => 4-Hydroxy-3-polyprenylbenzoate. Reaction R05000 (h16_A3107), as in step 2 of module M00989.
3. 4-Hydroxy-3-polyprenylbenzoate => 2-Polyprenylphenol. Reaction R04985 (ubiD, ubiX1), as in step 3 of module M00989.
4. 2-Polyprenylphenol => 2-Polyprenyl-6-hydroxyphenol. Reaction R08768. No gene is listed for this step.
5. 2-Polyprenyl-6-hydroxyphenol => 2-Polyprenyl-6-methoxyphenol. Reaction R08769 (ubiG), as in step 5 of module M00989.
6. 2-Polyprenyl-6-methoxyphenol => 2-Methoxy-6-all-trans-polyprenyl-1,4-benzoquinol. 2-Polyprenyl-6-methoxyphenol + Oxygen <=> 2-Methoxy-6-all-trans-polyprenyl-1,4-benzoquinol + H2O (R12658, EC 1.14.13.-). Catalysed by 2-octaprenyl-6-methoxyphenol hydroxylase: ubiH (H16_A0504).
7. 2-Methoxy-6-all-trans-polyprenyl-1,4-benzoquinol => 5-Methoxy-2-methyl-3-(all-trans-polyprenyl)benzene-1,4-diol. Reaction R09737 (ubiE1), as in step 7 of module M00989.
8. 5-Methoxy-2-methyl-3-(all-trans-polyprenyl)benzene-1,4-diol => 3-Demethylubiquinol. 5-Methoxy-2-methyl-3-(all-trans-polyprenyl)benzene-1,4-diol + Reduced acceptor + Oxygen <=> 3-Demethylubiquinol + Acceptor + H2O (R12067, EC 1.14.99.60). Catalysed by 3-demethoxyubiquinol 3-hydroxylase: h16_A3283 (H16_A3283).
9. 3-Demethylubiquinol => Ubiquinol. Reaction R12657 (ubiG), as in step 9 of module M00989.

## Heme biosynthesis, bacteria, glutamyl-tRNA => coproporphyrin III => heme (module M00926, partly present)
1. L-Glutamyl-tRNA(Glu) => (S)-4-Amino-5-oxopentanoate. Reaction R04109 (hemA), as in step 2 of module M00121.
2. (S)-4-Amino-5-oxopentanoate => 5-Aminolevulinate. Reaction R02272 (hemL), as in step 3 of module M00121.
3. 5-Aminolevulinate => Porphobilinogen. Reaction R00036 (hemB), as in step 4 of module M00121.
4. Porphobilinogen => Hydroxymethylbilane. Reaction R00084 (hemC), as in step 5 of module M00121.
5. Hydroxymethylbilane => Uroporphyrinogen III. Reaction R03165 (hemXD), as in step 6 of module M00121.
6. Uroporphyrinogen III => Coproporphyrinogen III. Reaction R03197 (hemE), as in step 7 of module M00121.
7. Coproporphyrinogen III => Coproporphyrin III. Coproporphyrinogen III + 3 Oxygen <=> Coproporphyrin III + 3 Hydrogen peroxide (R04178, EC 1.3.3.15). Catalysed by protoporphyrinogen/coproporphyrinogen III oxidase: h16_B2453.
8. Coproporphyrin III => Fe-coproporphyrin III. Fe-coproporphyrin III + 2 H+ <=> Coproporphyrin III + Fe2+ (R11329, EC 4.99.1.9). Catalysed by protoporphyrin/coproporphyrin ferrochelatase: hemH.
9. Fe-coproporphyrin III => Heme. Reaction R11522. No gene is listed for this step.

## De novo pyrimidine biosynthesis, glutamine (+ PRPP) => UMP (module M00051, partly present)
1. L-Glutamine => Carbamoyl phosphate. 2 ATP + L-Glutamine + HCO3- + H2O <=> 2 ADP + Orthophosphate + L-Glutamate + Carbamoyl phosphate (R00575, EC 6.3.5.5). Catalysed by carbamoyl-phosphate synthase large subunit: carB1 (H16_A2106), carB2 (H16_A2452); carbamoyl-phosphate synthase small subunit: carA (H16_A2454).
2. Carbamoyl phosphate => N-Carbamoyl-L-aspartate. Carbamoyl phosphate + L-Aspartate <=> Orthophosphate + N-Carbamoyl-L-aspartate (R01397, EC 2.1.3.2). Catalysed by aspartate carbamoyltransferase catalytic subunit: pyrB (H16_A2913).
3. N-Carbamoyl-L-aspartate => (S)-Dihydroorotate. (S)-Dihydroorotate + H2O <=> N-Carbamoyl-L-aspartate (R01993, EC 3.5.2.3). Catalysed by dihydroorotase: pyrC (H16_A0479), pyrX (H16_A2912).
4. (S)-Dihydroorotate => Orotate. (S)-Dihydroorotate + Quinone <=> Orotate + Hydroquinone (R01868, EC 1.3.5.2). Catalysed by dihydroorotate dehydrogenase: pyrD (H16_A1401).
5. Orotate + 5-Phospho-alpha-D-ribose 1-diphosphate => Orotidine 5'-phosphate. Orotidine 5'-phosphate + Diphosphate <=> Orotate + 5-Phospho-alpha-D-ribose 1-diphosphate (R01870, EC 2.4.2.10). Catalysed by orotate phosphoribosyltransferase: pyrE (H16_A0224).
6. Orotidine 5'-phosphate => UMP. Orotidine 5'-phosphate <=> UMP + CO2 (R00965, EC 4.1.1.23). Catalysed by orotidine-5'-phosphate decarboxylase: pyrF (H16_A3157).

## NAD biosynthesis, tryptophan => quinolinate => NAD (module M00912, partly present)
1. L-Tryptophan => L-Formylkynurenine. L-Tryptophan + Oxygen <=> L-Formylkynurenine (R00678, EC 1.13.11.11). Catalysed by tryptophan 2,3-dioxygenase: tdo1 (H16_A2816), tdo2 (H16_B1418).
2. L-Formylkynurenine => L-Kynurenine. L-Formylkynurenine + H2O <=> Formate + L-Kynurenine (R01959, EC 3.5.1.9). Catalysed by arylformamidase: h16_A3005 (H16_A3005), h16_B1997 (H16_B1997); arylformamidase: h16_A2814 (H16_A2814).
3. L-Kynurenine => 3-Hydroxy-L-kynurenine. Reaction R01960. No gene is listed for this step.
4. 3-Hydroxy-L-kynurenine => 3-Hydroxyanthranilate. 3-Hydroxy-L-kynurenine + H2O <=> 3-Hydroxyanthranilate + L-Alanine (R02668, EC 3.7.1.3). Catalysed by kynureninase: kynU (H16_A2815).
5. 3-Hydroxyanthranilate => 2-Amino-3-carboxymuconate semialdehyde. Reaction R02665. No gene is listed for this step.
6. 2-Amino-3-carboxymuconate semialdehyde => Quinolinate. Quinolinate + H2O <=> 2-Amino-3-carboxymuconate semialdehyde (R04293). Non-enzymatic.
7. Quinolinate => Nicotinate D-ribonucleotide. Reaction R03348 (nadC, h16_B0560), as in step 3 of module M00115.
8. Nicotinate D-ribonucleotide => Deamino-NAD+. Reaction R03005 (nadD), as in step 4 of module M00115.
9. Deamino-NAD+ => NAD+. Reaction R00257 (nadE), as in step 5 of module M00115.

## Thiamine biosynthesis, prokaryotes, AIR (+ DXP/glycine) => TMP/TPP (module M00895, partly present)
1. Sulfur-carrier protein => Adenylyl-[sulfur-carrier protein]. Reaction R07459. No gene is listed for this step.
2. Adenylyl-[sulfur-carrier protein] => Thiocarboxy-[sulfur-carrier protein]. Reaction R07461. No gene is listed for this step.
3. New starting compound: Glycine => Iminoglycine. Glycine + Oxygen <=> Iminoglycine + Hydrogen peroxide (R07463, EC 1.4.3.19). Catalysed by glycine oxidase: thiO (H16_A0236).
4. 1-Deoxy-D-xylulose 5-phosphate + Iminoglycine + Thiocarboxy-[sulfur-carrier protein] => 2-[(2R,5Z)-2-Carboxy-4-methylthiazol-5(2H)-ylidene]ethyl phosphate. 1-Deoxy-D-xylulose 5-phosphate + Iminoglycine + Thiocarboxy-[sulfur-carrier protein] <=> 2-[(2R,5Z)-2-Carboxy-4-methylthiazol-5(2H)-ylidene]ethyl phosphate + Sulfur-carrier protein + 2 H2O (R10247, EC 2.8.1.10). Catalysed by thiazole synthase: thiG (H16_A0238).
5. 2-[(2R,5Z)-2-Carboxy-4-methylthiazol-5(2H)-ylidene]ethyl phosphate => 2-(2-Carboxy-4-methylthiazol-5-yl)ethyl phosphate. Reaction R09977. No gene is listed for this step.
6. New starting compound: Aminoimidazole ribotide => 4-Amino-2-methyl-5-(phosphooxymethyl)pyrimidine. Aminoimidazole ribotide + S-Adenosyl-L-methionine <=> 4-Amino-2-methyl-5-(phosphooxymethyl)pyrimidine + 5'-Deoxyadenosine + L-Methionine + Formate + CO (R03472, EC 4.1.99.17). Catalysed by phosphomethylpyrimidine synthase: thiC (H16_A0235).
7. 4-Amino-2-methyl-5-(phosphooxymethyl)pyrimidine => 4-Amino-5-hydroxymethyl-2-methylpyrimidine diphosphate. ATP + 4-Amino-2-methyl-5-(phosphooxymethyl)pyrimidine <=> ADP + 4-Amino-5-hydroxymethyl-2-methylpyrimidine diphosphate (R04509, EC 2.7.4.7). Catalysed by hydroxymethylpyrimidine/phosphomethylpyrimidine kinase: h16_A0243 (H16_A0243).
8. 4-Amino-5-hydroxymethyl-2-methylpyrimidine diphosphate + 2-(2-Carboxy-4-methylthiazol-5-yl)ethyl phosphate => Thiamin monophosphate. 4-Amino-5-hydroxymethyl-2-methylpyrimidine diphosphate + 2-(2-Carboxy-4-methylthiazol-5-yl)ethyl phosphate <=> Thiamin monophosphate + Diphosphate + CO2 (R10712, EC 2.5.1.3). Catalysed by thiamine-phosphate pyrophosphorylase: thiE (H16_A0239).
9. Thiamin monophosphate => Thiamin diphosphate. ATP + Thiamin monophosphate <=> ADP + Thiamin diphosphate (R00617, EC 2.7.4.16). Catalysed by thiamine-monophosphate kinase: thiL (H16_A3154).

## Pyridoxal phosphate biosynthesis, erythrose-4P => pyridoxal-P (module M00124, partly present)
1. D-Erythrose 4-phosphate <=> 4-Phospho-D-erythronate. Reaction R01825. No gene is listed for this step.
2. 4-Phospho-D-erythronate <=> 2-Oxo-3-hydroxy-4-phosphobutanoate. Reaction R04210. No gene is listed for this step.
3. 2-Oxo-3-hydroxy-4-phosphobutanoate <=> O-Phospho-4-hydroxy-L-threonine. O-Phospho-4-hydroxy-L-threonine + 2-Oxoglutarate <=> 2-Oxo-3-hydroxy-4-phosphobutanoate + L-Glutamate (R05085, EC 2.6.1.52). Catalysed by phosphoserine aminotransferase: serC (H16_A0791).
4. O-Phospho-4-hydroxy-L-threonine => 2-Amino-3-oxo-4-phosphonooxybutyrate. O-Phospho-4-hydroxy-L-threonine + NAD+ <=> 2-Amino-3-oxo-4-phosphonooxybutyrate + NADH + H+ (R05681, EC 1.1.1.262). Catalysed by 4-hydroxythreonine-4-phosphate dehydrogenase: pdxA1 (H16_A0513), pdxA2 (H16_B0216).
5. 2-Amino-3-oxo-4-phosphonooxybutyrate => 3-Amino-2-oxopropyl phosphate. 2-Amino-3-oxo-4-phosphonooxybutyrate <=> 3-Amino-2-oxopropyl phosphate + CO2 (R07406, EC 1.1.1.262). Catalysed by 4-hydroxythreonine-4-phosphate dehydrogenase: pdxA1, pdxA2.
6. 3-Amino-2-oxopropyl phosphate => Pyridoxine phosphate. 3-Amino-2-oxopropyl phosphate + 1-Deoxy-D-xylulose 5-phosphate <=> Pyridoxine phosphate + Orthophosphate + 2 H2O (R05838, EC 2.6.99.2). Catalysed by pyridoxine 5-phosphate synthase: pdxJ (H16_A2552).
7. Pyridoxine phosphate => Pyridoxal phosphate. Pyridoxine phosphate + Oxygen <=> Hydrogen peroxide + Pyridoxal phosphate (R00278, EC 1.4.3.5). Catalysed by pyridoxamine 5'-phosphate oxidase: pdxH (H16_A2802).

## C1-unit interconversion, prokaryotes (module M00140, partly present)
1. Tetrahydrofolate => 5,10-Methylenetetrahydrofolate. 5,10-Methylenetetrahydrofolate + Glycine + H2O <=> Tetrahydrofolate + L-Serine (R00945, EC 2.1.2.1). Catalysed by glycine hydroxymethyltransferase: glyA (H16_A2834).
2. 5,10-Methylenetetrahydrofolate <=> 5,10-Methenyltetrahydrofolate. 5,10-Methylenetetrahydrofolate + NADP+ <=> 5,10-Methenyltetrahydrofolate + NADPH (R01220, EC 1.5.1.5). Catalysed by methylenetetrahydrofolate dehydrogenase (NADP+) / methenyltetrahydrofolate cyclohydrolase: folD (H16_A1370).
3. 5,10-Methenyltetrahydrofolate <=> 10-Formyltetrahydrofolate. 5,10-Methenyltetrahydrofolate + H2O <=> 10-Formyltetrahydrofolate + H+ (R01655, EC 3.5.4.9). Catalysed by methylenetetrahydrofolate dehydrogenase (NADP+) / methenyltetrahydrofolate cyclohydrolase: folD.
4. 10-Formyltetrahydrofolate => Tetrahydrofolate. Reaction R00943. No gene is listed for this step.

## Further reactions
  Uroporphyrinogen III => Precorrin 2. 2 S-Adenosyl-L-methionine + Uroporphyrinogen III <=> 2 S-Adenosyl-L-homocysteine + Precorrin 2 (R03194, EC 2.1.1.107). Catalysed by uroporphyrin-III C-methyltransferase: cysG (H16_A2994), nirE (H16_B2285); uroporphyrinogen III methyltransferase / synthase: hemXD.
  Sirohydrochlorin => Cobalt-sirohydrochlorin. Sirohydrochlorin + Cobalt ion <=> Cobalt-sirohydrochlorin + 2 H+ (R05807, EC 4.99.1.3). Catalysed by sirohydrochlorin cobaltochelatase: cbiX (H16_A2993).
  Hydrogenobyrinate a,c diamide => Cob(II)yrinate a,c diamide. Hydrogenobyrinate a,c diamide + Cobalt ion + ATP + H2O <=> Cob(II)yrinate a,c diamide + Orthophosphate + ADP + H+ (R05227, EC 6.6.1.2). Catalysed by cobaltochelatase CobS: cobS2 (H16_B1888); cobaltochelatase CobT: cobT2 (H16_B1887).
  Demethylmenaquinol => Menaquinol. Demethylmenaquinol + S-Adenosyl-L-methionine <=> Menaquinol + S-Adenosyl-L-homocysteine (R09736, EC 2.1.1.163). Catalysed by demethylmenaquinone methyltransferase / 2-methoxy-6-polyprenyl-1,4-benzoquinol methylase: ubiE1.
  D-Glucose 1-phosphate => UDP-glucose. UTP + D-Glucose 1-phosphate <=> Diphosphate + UDP-glucose (R00289, EC 2.7.7.9). Catalysed by UTP--glucose-1-phosphate uridylyltransferase: galU (H16_A2752).
  UDP-glucose => UDP-glucuronate. UDP-glucose + H2O + 2 NAD+ <=> UDP-glucuronate + 2 NADH + 2 H+ (R00286, EC 1.1.1.22). Catalysed by UDPglucose 6-dehydrogenase: ugd (H16_A0802).
  L-Gulonate => L-Gulono-1,4-lactone. L-Gulono-1,4-lactone + H2O <=> L-Gulonate (R02933, EC 3.1.1.17). Catalysed by gluconolactonase: gnl1 (H16_A3012), gnl2 (H16_B0345), gnl3 (H16_B1441).
  Thiamin monophosphate => Thiamine. Thiamin monophosphate + H2O <=> Thiamine + Orthophosphate (R02135, EC 3.1.3.1). Catalysed by alkaline phosphatase: h16_A2182, h16_A2183.
  3-Aminopropanal => beta-Alanine. 3-Aminopropanal + NAD+ + H2O <=> beta-Alanine + NADH + H+ (R00904, EC 1.2.1.3). Catalysed by aldehyde dehydrogenase (NAD+): h16_A0745 (H16_A0745), h16_A1919 (H16_A1919), h16_B0421 (H16_B0421), h16_B0737 (H16_B0737), h16_B1534 (H16_B1534), h16_B1735 (H16_B1735), h16_B1751 (H16_B1751), h16_B1835 (H16_B1835).
  8-Amino-7-(carboxyamino)nonanoate => Dethiobiotin. 8-Amino-7-(carboxyamino)nonanoate + ATP <=> Dethiobiotin + ADP + Orthophosphate (R12934, EC 6.3.3.3). Catalysed by dethiobiotin synthetase: bioD.
  Siroheme => 12,18-Didecarboxysiroheme. Siroheme <=> 12,18-Didecarboxysiroheme + 2 CO2 (R12000, EC 4.1.1.111). Catalysed by siroheme decarboxylase: nirD (H16_B2280), nirG (H16_B2281), nirH (H16_B2282).
  Chorismate => 4-Amino-4-deoxychorismate. Chorismate + L-Glutamine <=> 4-Amino-4-deoxychorismate + L-Glutamate (R01716, EC 2.6.1.85). Catalysed by para-aminobenzoate synthetase / 4-amino-4-deoxychorismate lyase: h16_A3087 (H16_A3087).
  4-Amino-4-deoxychorismate => 4-Aminobenzoate. 4-Amino-4-deoxychorismate <=> 4-Aminobenzoate + Pyruvate (R05553, EC 4.1.3.38). Catalysed by para-aminobenzoate synthetase / 4-amino-4-deoxychorismate lyase: h16_A3087.
  Phylloquinone => Phylloquinol. Phylloquinone + NADH + H+ <=> Phylloquinol + NAD+ (R03816, EC 1.6.5.2). Catalysed by NAD(P)H dehydrogenase (quinone): h16_B2315 (H16_B2315); NAD(P)H dehydrogenase (quinone): wrbA1 (H16_A1309), h16_B1419 (H16_B1419), h16_B2110 (H16_B2110).
  Heme => Heme O. Heme + H2O + trans,trans-Farnesyl diphosphate <=> Heme O + Diphosphate (R07411, EC 2.5.1.141). Catalysed by heme o synthase: ctaB (H16_A0352).
  Heme O => Heme A. Heme O + H2O + 2 Acceptor <=> Heme A + 2 Reduced acceptor (R07412, EC 1.17.99.9). Catalysed by heme a synthase: ctaA (H16_A0351).
  GTP => 7,8-Dihydroneopterin 3'-triphosphate. GTP + H2O <=> 7,8-Dihydroneopterin 3'-triphosphate + Formate (R00424, EC 3.5.4.16). Catalysed by GTP cyclohydrolase IA: folE; GTP cyclohydrolase IB: h16_A2731.
  7,8-Dihydroneopterin 3'-triphosphate => 6-Pyruvoyltetrahydropterin. 7,8-Dihydroneopterin 3'-triphosphate <=> 6-Pyruvoyltetrahydropterin + Triphosphate (R04286, EC 4.2.3.12). Catalysed by 6-pyruvoyltetrahydropterin/6-carboxytetrahydropterin synthase: ptpS (H16_A1924).
  4-Methyl-5-(2-phosphooxyethyl)thiazole + 4-Amino-5-hydroxymethyl-2-methylpyrimidine diphosphate => Thiamin monophosphate. 4-Amino-5-hydroxymethyl-2-methylpyrimidine diphosphate + 4-Methyl-5-(2-phosphooxyethyl)thiazole <=> Diphosphate + Thiamin monophosphate (R03223, EC 2.5.1.3). Catalysed by thiamine-phosphate pyrophosphorylase: thiE.
  Menaquinone => Menaquinol. Menaquinone + H+ + NADH <=> Menaquinol + NAD+ (R02964, EC 1.6.5.2). Catalysed by NAD(P)H dehydrogenase (quinone): h16_B2315; NAD(P)H dehydrogenase (quinone): wrbA1, h16_B1419, h16_B2110.
  NAD+ => NADP+. ATP + NAD+ <=> ADP + NADP+ (R00104, EC 2.7.1.23). Catalysed by NAD+ kinase: h16_A1132 (H16_A1132).
  Dihydrofolate <=> Folate. Dihydrofolate + NAD+ <=> Folate + NADH + H+ (R02235, EC 1.5.1.3). Catalysed by dihydrofolate reductase: folA2.
  Folate => Tetrahydrofolate. Tetrahydrofolate + 2 NAD+ <=> Folate + 2 NADH + 2 H+ (R00937, EC 1.5.1.3). Catalysed by dihydrofolate reductase: folA2.
  Tetrahydrofolate <=> THF-L-glutamate. ATP + Tetrahydrofolate + L-Glutamate <=> ADP + Orthophosphate + THF-L-glutamate (R00942, EC 6.3.2.17). Catalysed by dihydrofolate synthase / folylpolyglutamate synthase: folC.
  Folate => Tetrahydrofolate. Tetrahydrofolate + 2 NADP+ <=> Folate + 2 NADPH + 2 H+ (R00940, EC 1.5.1.3). Catalysed by dihydrofolate reductase: folA2.
  Dihydrofolate <=> Folate. Dihydrofolate + NADP+ <=> Folate + NADPH + H+ (R02236, EC 1.5.1.3). Catalysed by dihydrofolate reductase: folA2.
  4-Amino-5-hydroxymethyl-2-methylpyrimidine => 4-Amino-2-methyl-5-(phosphooxymethyl)pyrimidine. ATP + 4-Amino-5-hydroxymethyl-2-methylpyrimidine <=> ADP + 4-Amino-2-methyl-5-(phosphooxymethyl)pyrimidine (R03471, EC 2.7.1.49). Catalysed by hydroxymethylpyrimidine/phosphomethylpyrimidine kinase: h16_A0243.
  Enzyme N6-(dihydrolipoyl)lysine <=> Enzyme N6-(lipoyl)lysine. Enzyme N6-(dihydrolipoyl)lysine + NAD+ <=> Enzyme N6-(lipoyl)lysine + NADH + H+ (R07618, EC 1.8.1.4). Catalysed by dihydrolipoyl dehydrogenase: pdhL (H16_A1377), odhL (H16_A2323), h16_B1098 (H16_B1098).
  L-Methionine => S-Adenosyl-L-methionine. Orthophosphate + Diphosphate + S-Adenosyl-L-methionine <=> ATP + L-Methionine + H2O (R00177, EC 2.5.1.6). Catalysed by S-adenosylmethionine synthetase: metK1 (H16_A0230), metK2 (H16_A1975).
  Nicotinamide => Nicotinate. Nicotinamide + H2O <=> Nicotinate + Ammonia (R01268, EC 3.5.1.19). Catalysed by nicotinamidase/pyrazinamidase: pncA (H16_A1527).
  Nicotinate => Nicotinate D-ribonucleotide. Nicotinate D-ribonucleotide + Diphosphate + ADP + Orthophosphate <=> Nicotinate + 5-Phospho-alpha-D-ribose 1-diphosphate + ATP + H2O + H+ (R01724, EC 6.3.4.21). Catalysed by nicotinate phosphoribosyltransferase: pncB (H16_A2589).
  Cob(I)alamin => Cobamide coenzyme. ATP + Cob(I)alamin <=> Triphosphate + Cobamide coenzyme (R01492, EC 2.5.1.17). Catalysed by cob(I)alamin adenosyltransferase: h16_A3090; cob(I)alamin adenosyltransferase: btuR.
  3-(4-Hydroxyphenyl)pyruvate => Homogentisate. 3-(4-Hydroxyphenyl)pyruvate + Oxygen <=> Homogentisate + CO2 (R02521, EC 1.13.11.27). Catalysed by 4-hydroxyphenylpyruvate dioxygenase: hpd (H16_B1083).
  L-Cysteine => [Enzyme]-S-sulfanylcysteine. [Enzyme]-cysteine + L-Cysteine <=> [Enzyme]-S-sulfanylcysteine + L-Alanine (R07460, EC 2.8.1.7). Catalysed by cysteine desulfurase: iscS (H16_A1158), h16_B0494 (H16_B0494).
  7,8-Dihydrobiopterin => Tetrahydrobiopterin. Tetrahydrobiopterin + NADP+ <=> 7,8-Dihydrobiopterin + NADPH + H+ (R11765, EC 1.5.1.3). Catalysed by dihydrofolate reductase: folA2.
  THF-polyglutamate <=> THF-polyglutamate. ATP + THF-polyglutamate(n) + L-Glutamate <=> ADP + Orthophosphate + THF-polyglutamate(n+1) (R04241, EC 6.3.2.17). Catalysed by dihydrofolate synthase / folylpolyglutamate synthase: folC.

## Other genes on the map
  h16_B2328 (H16_B2328): 2-(all-trans-polyprenyl)phenol 6-hydroxylase (prephenate) accessory factor UbiT [K24843]
  PHG255: 2-(all-trans-polyprenyl)phenol 6-hydroxylase (prephenate) accessory factor UbiT [K24843]

## Modules complete in this genome
  Tetrahydrofolate biosynthesis, GTP => THF (M00126)
  Adenine ribonucleotide biosynthesis, IMP => ADP,ATP (M00049)
  Pyrimidine ribonucleotide biosynthesis, UMP => UDP/UTP,CDP/CTP (M00052)
  NAD biosynthesis, aspartate => quinolinate => NAD (M00115)
  Glutathione biosynthesis, glutamate => glutathione (M00118)
  Pantothenate biosynthesis, valine/L-aspartate => pantothenate (M00119)
  Coenzyme A biosynthesis, pantothenate => CoA (M00120)
  Heme biosynthesis, plants and bacteria, glutamate => heme (M00121)
  Cobalamin biosynthesis, cobyrinate a,c-diamide => cobalamin (M00122)
  Biotin biosynthesis, pimeloyl-ACP/CoA => biotin (M00123)
  Lipoic acid biosynthesis, plants and bacteria, octanoyl-ACP => dihydrolipoyl-E2/H (M00881)
  Molybdenum cofactor biosynthesis, GTP => molybdenum cofactor (M00880)
  Ubiquinone biosynthesis, O2-independent, prokaryotes, chorismate (+ polyprenyl-PP) => ubiquinol (M00989)
